iUTI89_1310 (pascalaldo/bigg_models_data): Lipopolysaccharide Biosynthesis / Recycling
Organism: an organism or community that the file does not name
69 reactions and 50 genes.
The model file names no subsystems; reactions are grouped by the subsystem or pathway that their identifiers have in BiGG, VMH, KEGG or MetaCyc, so a group may be only a fragment of its pathway.

1. core oligosaccharide lipid A transport via ABC system (periplasm)
   ATP [cytosol] + core oligosaccharide lipid A [cytosol] + H2O [cytosol] => ADP [cytosol] + core oligosaccharide lipid A [periplasm] + H+ [cytosol] + Phosphate [cytosol]
   Genes: UTI89_C0985

2. Lipid A core kinase (periplasm)
   core oligosaccharide lipid A + Undecaprenyl diphosphate => core oligosaccharide lipid A diphosphate + Undecaprenyl phosphate  (periplasm)
   Genes: UTI89_C2451

3. core oligosaccharide lipid A diphosphate transport via ABC system (periplasm to extracellular)
   ATP [cytosol] + core oligosaccharide lipid A diphosphate [periplasm] + H2O [cytosol] => ADP [cytosol] + core oligosaccharide lipid A diphosphate [extracellular space] + H+ [cytosol] + Phosphate [cytosol]
   Genes: UTI89_C3636 and UTI89_C3637 and UTI89_C3635 and UTI89_C4868 and UTI89_C4869

4. undecaprenyl phosphate transport (cytoplasm to periplasm)
   Undecaprenyl phosphate [periplasm] => Undecaprenyl phosphate [cytosol]

5. undecaprenyl phosphate-L-Ara4FN transferase
   Undecaprenyl phosphate + uridine 5''-diphospho-{beta}-4-deoxy-4-formamido-L-arabinose => undecaprenyl phosphate-4-amino-4-formyl-L-arabinose + UDP  (cytosol)
   Genes: UTI89_C2536

6. undecaprenyl phosphate-L-Ara4FN formylase
   H2O + undecaprenyl phosphate-4-amino-4-formyl-L-arabinose => Formate + undecaprenyl phosphate-4-amino-4-deoxy-L-arabinose  (cytosol)
   Genes: UTI89_C2538

7. transport (cytoplasm to periplasm)
   undecaprenyl phosphate-4-amino-4-deoxy-L-arabinose [cytosol] => undecaprenyl phosphate-4-amino-4-deoxy-L-arabinose [periplasm]
   Genes: UTI89_C2540 and UTI89_C2541

8. 4-amino-4-deoxy-L-arabinotransferase (LPS lipid A modification, periplasmic face of membrane))
   core oligosaccharide lipid A + undecaprenyl phosphate-4-amino-4-deoxy-L-arabinose => 4-Amino-4-deoxy-L-arabinose modified core oligosaccharide lipid A + Undecaprenyl phosphate  (periplasm)
   Genes: UTI89_C2539

9. arabinose modified core oligosaccharide lipid A transport via ABC system (periplasm to extracellular)
   4-Amino-4-deoxy-L-arabinose modified core oligosaccharide lipid A [periplasm] + ATP [cytosol] + H2O [cytosol] => 4-Amino-4-deoxy-L-arabinose modified core oligosaccharide lipid A [extracellular space] + ADP [cytosol] + H+ [cytosol] + Phosphate [cytosol]
   Genes: UTI89_C3636 and UTI89_C3637 and UTI89_C3635 and UTI89_C4868 and UTI89_C4869

10. core oligosaccharide lipid A transport via ABC system (periplasm to extracellular)
   ATP [cytosol] + core oligosaccharide lipid A [periplasm] + H2O [cytosol] => ADP [cytosol] + core oligosaccharide lipid A [extracellular space] + H+ [cytosol] + Phosphate [cytosol]
   Genes: UTI89_C3636 and UTI89_C3637 and UTI89_C3635 and UTI89_C4868 and UTI89_C4869

11. core oligosaccharide lipid A:hexadecanoate transferase (n-C16:0) (extracellular membrane)
   core oligosaccharide lipid A + H+ + Hexadecanoate (n-C16:0) => H2O + hepta-acylated core oligosaccharide lipid A (E. coli)  (extracellular space)
   Genes: UTI89_C0626

12. enterobacterial common antigen (x4) core oligosaccharide lipid A transport via ABC system (periplasm to extracellular)
   ATP [cytosol] + (enterobacterial common antigen)x4 core oligosaccharide lipid A [periplasm] + H2O [cytosol] => ADP [cytosol] + (enterobacterial common antigen)x4 core oligosaccharide lipid A [extracellular space] + H+ [cytosol] + Phosphate [cytosol]
   Genes: UTI89_C3636 and UTI89_C3637 and UTI89_C3635 and UTI89_C4868 and UTI89_C4869

13. enterobacterial common antigen transferase (flippase, cytoplasm to periplasm)
   Undecaprenyl-diphospho N-acetylglucosamine-N-acetylmannosaminuronate-N-acetamido-4,6-dideoxy-D-galactose [cytosol] => Undecaprenyl-diphospho N-acetylglucosamine-N-acetylmannosaminuronate-N-acetamido-4,6-dideoxy-D-galactose [periplasm]
   Genes: UTI89_C4349

14. enterobacterial common antigen polymerase (periplasm)
   2 Undecaprenyl-diphospho N-acetylglucosamine-N-acetylmannosaminuronate-N-acetamido-4,6-dideoxy-D-galactose => (enterobacterial common antigen)x2 undecaprenyl-diphosphate + H+ + Undecaprenyl diphosphate  (periplasm)
   Genes: UTI89_C4351 and UTI89_C4341

15. enterobacterial common antigen polymerase (periplasm)
   (enterobacterial common antigen)x2 undecaprenyl-diphosphate + Undecaprenyl-diphospho N-acetylglucosamine-N-acetylmannosaminuronate-N-acetamido-4,6-dideoxy-D-galactose => (enterobacterial common antigen)x3 undecaprenyl-diphosphate + H+ + Undecaprenyl diphosphate  (periplasm)
   Genes: UTI89_C4351 and UTI89_C4341

16. enterobacterial common antigen polymerase (periplasm)
   (enterobacterial common antigen)x3 undecaprenyl-diphosphate + Undecaprenyl-diphospho N-acetylglucosamine-N-acetylmannosaminuronate-N-acetamido-4,6-dideoxy-D-galactose => (enterobacterial common antigen)x4 undecaprenyl-diphosphate + H+ + Undecaprenyl diphosphate  (periplasm)
   Genes: UTI89_C4351 and UTI89_C4341

17. glucosyltransferase I (LPS core synthesis)
   inner core oligosaccharide lipid A (E coli) + UDPglucose => glucosyl-inner core oligosaccharide lipid A + H+ + UDP  (cytosol)
   Genes: UTI89_C4174

18. KDO(2)-lipid IV A transport via ABC system (periplasm to extracellular)
   ATP [cytosol] + H2O [cytosol] + KDO(2)-lipid IV(A) [periplasm] => ADP [cytosol] + H+ [cytosol] + KDO(2)-lipid IV(A) [extracellular space] + Phosphate [cytosol]
   Genes: UTI89_C3636 and UTI89_C3637 and UTI89_C3635 and UTI89_C4868 and UTI89_C4869

19. 3-deoxy -D-manno-octulosonic -acid 8-phosphate synthase, EC 2.5.1.55
   D-Arabinose 5-phosphate + H2O + Phosphoenolpyruvate => 3-Deoxy-D-manno-octulosonate 8-phosphate + Phosphate  (cytosol)
   Genes: UTI89_C1409

20. 3-deoxy-manno-octulosonate-8-phosphatase, EC 3.1.3.45
   H2O + 3-Deoxy-D-manno-octulosonate 8-phosphate => 3-Deoxy-D-manno-2-octulosonate + Phosphate  (cytosol)
   Genes: UTI89_C3634

21. 3-deoxy-manno-octulosonate cytidylyltransferase, EC 2.7.7.38
   CTP + 3-Deoxy-D-manno-2-octulosonate => CMP-3-deoxy-D-manno-octulosonate + Diphosphate  (cytosol)
   Genes: UTI89_C0989

22. 3-deoxy-D-manno-octulosonic acid transferase, EC 2.4.99.12
   CMP-3-deoxy-D-manno-octulosonate + 2,3,2'3'-Tetrakis(beta-hydroxymyristoyl)-D-glucosaminyl-1,6-beta-D-glucosamine 1,4'-bisphosphate => CMP + H+ + KDO-lipid IV(A)  (cytosol)
   Genes: UTI89_C4176

23. 3-deoxy-D-manno-octulosonic acid transferase, EC 2.4.99.13
   CMP-3-deoxy-D-manno-octulosonate + KDO-lipid IV(A) => CMP + H+ + KDO(2)-lipid IV(A)  (cytosol)
   Genes: UTI89_C4176

24. Endotoxin Synthesis (lauroyl transferase), EC 2.3.1.241
   Dodecanoyl-ACP (n-C12:0ACP) + KDO(2)-lipid IV(A) => acyl carrier protein + KDO(2)-lipid IV(A) with laurate  (cytosol)
   Genes: UTI89_C1178

25. UDP-N-acetylglucosamine acyltransferase, EC 2.3.1.129
   (R)-3-Hydroxytetradecanoyl-[acyl-carrier protein] + UDP-N-acetyl-D-glucosamine <=> acyl carrier protein + UDP-3-O-(3-hydroxytetradecanoyl)-N-acetylglucosamine  (cytosol)
   Genes: UTI89_C1220 and UTI89_C0196

26. UDP-3-O-acetylglucosamine deacetylase, EC 3.5.1.108
   H2O + UDP-3-O-(3-hydroxytetradecanoyl)-N-acetylglucosamine => Acetate + UDP-3-O-(3-hydroxytetradecanoyl)-D-glucosamine  (cytosol)
   Genes: UTI89_C0105

27. UDP-3-O-(3-hydroxymyristoyl)glucosamine acyltransferase, EC 2.3.1.191
   (R)-3-Hydroxytetradecanoyl-[acyl-carrier protein] + UDP-3-O-(3-hydroxytetradecanoyl)-D-glucosamine => acyl carrier protein + H+ + UDP-2,3-bis(3-hydroxytetradecanoyl)glucosamine  (cytosol)
   Genes: UTI89_C0194

28. Lipid A disaccaride synthase, EC 2.4.1.182
   2,3-Bis(3-hydroxytetradecanoyl)-beta-D-glucosaminyl 1-phosphate + UDP-2,3-bis(3-hydroxytetradecanoyl)glucosamine => H+ + Lipid A Disaccharide + UDP  (cytosol)
   Genes: UTI89_C0197

29. Tetraacyldisaccharide 4'kinase, EC 2.7.1.130
   ATP + Lipid A Disaccharide => ADP + H+ + 2,3,2'3'-Tetrakis(beta-hydroxymyristoyl)-D-glucosaminyl-1,6-beta-D-glucosamine 1,4'-bisphosphate  (cytosol)
   Genes: UTI89_C0986

30. UDP-sugar hydrolase, EC 3.6.1.54
   H2O + UDP-2,3-bis(3-hydroxytetradecanoyl)glucosamine => 2 H+ + 2,3-Bis(3-hydroxytetradecanoyl)-beta-D-glucosaminyl 1-phosphate + UMP  (cytosol)
   Genes: UTI89_C0553

31. Endotoxin Synthesis (myristoyl transferase), EC 2.3.1.243
   KDO(2)-lipid IV(A) with laurate + Myristoyl-ACP (n-C14:0ACP) => acyl carrier protein + KDO(2)-lipid (A)  (cytosol)
   Genes: UTI89_C2059

32. heptosyltransferase I (LPS core synthesis), EC 2.4
   ADP-L-glycero-D-manno-heptose + KDO(2)-lipid (A) => ADP + H+ + heptosyl-kdo2-lipidA  (cytosol)
   Genes: UTI89_C4166

33. heptosyltransferase II (LPS core synthesis), EC 2
   ADP-L-glycero-D-manno-heptose + heptosyl-kdo2-lipidA => ADP + H+ + heptosyl-heptosyl-kdo2-lipidA  (cytosol)
   Genes: UTI89_C4165

34. LPS heptose kinase I (LPS core synthesis)
   ATP + heptosyl-heptosyl-kdo2-lipidA => ADP + H+ + phospho-heptosyl-heptosyl-kdo2-lipidA  (cytosol)
   Genes: UTI89_C4173

35. heptosyltransferase III (LPS core synthesis)
   ADP-L-glycero-D-manno-heptose + phospho-heptosyl-heptosyl-kdo2-lipidA => ADP + H+ + heptosyl-phospho-heptosyl-heptosyl-kdo2-lipidA  (cytosol)
   Genes: UTI89_C4175

36. LPS heptose kinase II (LPS core synthesis)
   ATP + heptosyl-phospho-heptosyl-heptosyl-kdo2-lipidA => ADP + H+ + phospho-heptosyl-phospho-heptosyl-heptosyl-kdo2-lipidA  (cytosol)
   Genes: UTI89_C4170

37. lipid A transport via ABC system (periplasm)
   ATP [cytosol] + H2O [cytosol] + KDO(2)-lipid (A) [cytosol] => ADP [cytosol] + H+ [cytosol] + KDO(2)-lipid (A) [periplasm] + Phosphate [cytosol]
   Genes: UTI89_C0985

38. lipid A transport via ABC system (periplasm to extracellular)
   ATP [cytosol] + H2O [cytosol] + KDO(2)-lipid (A) [periplasm] => ADP [cytosol] + H+ [cytosol] + KDO(2)-lipid (A) [extracellular space] + Phosphate [cytosol]
   Genes: UTI89_C3636 and UTI89_C3637 and UTI89_C3635 and UTI89_C4868 and UTI89_C4869

39. Lipid A:hexadecanoate transferase (n-C16:0) (extracellular membrane)
   H+ + Hexadecanoate (n-C16:0) + KDO(2)-lipid (A) => H2O + hepta-acylated KDO(2)-lipid (A)  (extracellular space)
   Genes: UTI89_C0626

40. phosphoethanolamine transferase (c-C16:1)
   KDO(2)-lipid (A) + phosphatidylethanolamine (dihexadec-9enoyl, n-C16:1) => 1,2-Diacyl-sn-glycerol (dihexadec-9-enoyl, n-C16:1) + phosphoethanolamine KDO(2)-lipid (A)  (periplasm)
   Genes: UTI89_C4086

41. phosphoethanolamine lipid A transport via ABC system (periplasm to extracellular)
   ATP [cytosol] + phosphoethanolamine KDO(2)-lipid (A) [periplasm] + H2O [cytosol] => ADP [cytosol] + phosphoethanolamine KDO(2)-lipid (A) [extracellular space] + H+ [cytosol] + Phosphate [cytosol]
   Genes: UTI89_C3636 and UTI89_C3637 and UTI89_C3635 and UTI89_C4868 and UTI89_C4869

42. phosphoethanolamine transferase (c-C16:1)
   KDO(2)-lipid (A) + phosphatidylethanolamine (dioctadec-11-enoyl, n-C18:1) => 1,2-Diacyl-sn-glycerol (dioctadec-11-enoyl, n-C18:1) + phosphoethanolamine KDO(2)-lipid (A)  (periplasm)
   Genes: UTI89_C4086

43. Endotoxin Synthesis (palmitoleoyl ACP)
   cis-hexadec-9-enoyl-[acyl-carrier protein] (n-C16:1) + KDO(2)-lipid IV(A) => acyl carrier protein + KDO(2)-lipid IV(A) with palmitoleoyl  (cytosol)
   Genes: UTI89_C2710

44. Endotoxin Synthesis (myristoyl transferase)
   KDO(2)-lipid IV(A) with palmitoleoyl + Myristoyl-ACP (n-C14:0ACP) => acyl carrier protein + cold adapted KDO(2)-lipid (A)  (cytosol)
   Genes: UTI89_C2059

45. lipid (cold) A transport via ABC system (periplasm)
   ATP [cytosol] + H2O [cytosol] + cold adapted KDO(2)-lipid (A) [cytosol] => ADP [cytosol] + H+ [cytosol] + cold adapted KDO(2)-lipid (A) [periplasm] + Phosphate [cytosol]
   Genes: UTI89_C0985

46. cold lipid A transport via ABC system (periplasm to extracellular)
   ATP [cytosol] + H2O [cytosol] + cold adapted KDO(2)-lipid (A) [periplasm] => ADP [cytosol] + H+ [cytosol] + cold adapted KDO(2)-lipid (A) [extracellular space] + Phosphate [cytosol]
   Genes: UTI89_C3636 and UTI89_C3637 and UTI89_C3635 and UTI89_C4868 and UTI89_C4869

47. O16 antigen (x4) core oligosaccharide lipid A transport via ABC system (periplasm to extracellular)
   ATP [cytosol] + H2O [cytosol] + (O16 antigen)x4 core oligosaccharide lipid A [periplasm] => ADP [cytosol] + H+ [cytosol] + (O16 antigen)x4 core oligosaccharide lipid A [extracellular space] + Phosphate [cytosol]
   Genes: UTI89_C3636 and UTI89_C3637 and UTI89_C3635 and UTI89_C4868 and UTI89_C4869

48. rhamanosyl-N-acetylglucosamyl-undecaprenyl diphosphate O-acetyltransferase (LPS O16 antigen biosynthesis)
   Acetyl-CoA + rhamanosyl-N-acetylglucosamyl-undecaprenyl diphosphate => O-acetyl-rhamanosyl-N-acetylglucosamyl-undecaprenyl diphosphate + CoA  (cytosol)
   Genes: wbbJ

49. glucosyltransferase II (LPS O16 antigen biosynthesis)
   galactofuranosyl-glucosyl-O-acetyl-rhamanosyl-N-acetylglucosamyl-undecaprenyl diphosphate + UDPglucose => H+ + O16 antigen undecaprenyl diphosphate + UDP  (cytosol)

50. sedoheptulose 7-phosphate isomerase, EC 5.3.1.28
   Sedoheptulose 7-phosphate => D-Glycero-D-manno-heptose 7-phosphate  (cytosol)
   Genes: UTI89_C0262

51. D-glycero-D-manno-heptose 7-phosphate kinase
   ATP + D-Glycero-D-manno-heptose 7-phosphate => ADP + D-Glycero-D-manno-heptose 1,7-bisphosphate + H+  (cytosol)
   Genes: UTI89_C3488

52. D-glycero-D-manno-heptose 1,7-bisphosphate phosphatase
   D-Glycero-D-manno-heptose 1,7-bisphosphate + H2O => D-Glycero-D-manno-heptose 1-phosphate + Phosphate  (cytosol)
   Genes: UTI89_C0216

53. D-glycero-D-manno-hepose 1-phosphate adenyltransferase, EC 2.7.7.70
   ATP + D-Glycero-D-manno-heptose 1-phosphate + H+ => ADP-D-glycero-D-manno-heptose + Diphosphate  (cytosol)
   Genes: UTI89_C3488

54. ADP-D-glycero-D-manno-heptose epimerase, EC 5.1.3.20
   ADP-D-glycero-D-manno-heptose => ADP-L-glycero-D-manno-heptose  (cytosol)
   Genes: UTI89_C4164

55. UDP-glucuronate C-4'' decarboxylase, EC 1.1.1.305
   NAD+ + UDP-D-glucuronate => CO2 + NADH + UDP-4-keto-pyranose  (cytosol)
   Genes: UTI89_C2537

56. UDP-4''-ketopentose:UDP-4-amino-4-deoxy-L-arabinose aminotransferase, EC 2.6.1.87
   L-Glutamate + UDP-4-keto-pyranose <=> 2-Oxoglutarate + uridine 5''-diphospho-{beta}-4-deoxy-4-amino-L-arabinose  (cytosol)
   Genes: UTI89_C2535

57. UDP-L-Ara4N formyltransferase, EC 2.1.2.13
   10-Formyltetrahydrofolate + uridine 5''-diphospho-{beta}-4-deoxy-4-amino-L-arabinose => H+ + 5,6,7,8-Tetrahydrofolate + uridine 5''-diphospho-{beta}-4-deoxy-4-formamido-L-arabinose  (cytosol)
   Genes: UTI89_C2537

58. glucosyltransferase I LPS R1 core synthesis
   R1 glucosyl inner core oligosaccharide lipid A with laurate + UDPglucose => R1 glucosyl glucosyl inner core oligosaccharide lipid A with laurate + H+ + UDP  (cytosol)
   Genes: UTI89_C4168

59. galactosyltransferase I LPS R1 core synthesis
   R1 glucosyl glucosyl glucosyl inner core oligosaccharide lipid A with laurate + UDPgalactose => R1 galactosyl glucosyl glucosyl glucosyl inner core oligosaccharide lipid A with laurate + H+ + UDP  (cytosol)
   Genes: UTI89_C4171

60. galactosyltransferase II LPS R1 core synthesis
   R1 galactosyl glucosyl glucosyl glucosyl inner core oligosaccharide lipid A with laurate + UDPgalactose => core oligosaccharide lipid A with laurate + H+ + UDP  (cytosol)
   Genes: UTI89_C4169

61. LPS heptose kinase II LPS core synthesis
   ATP + heptosyl phospho heptosyl heptosyl kdo2 lipidA with laurate => ADP + H+ + R1 inner core oligosaccharide lipid A E coli with laurate  (cytosol)
   Genes: UTI89_C4170

62. LPS heptose kinase II LPS core synthesis
   ATP + heptosyl phospho heptosyl heptosyl kdo2 lipidA => ADP + H+ + R1 inner core oligosaccharide lipid A E coli  (cytosol)
   Genes: UTI89_C4170

63. glucosyltransferase I LPS R1 core synthesis
   R1 glucosyl inner core oligosaccharide lipid A + UDPglucose => R1 glucosyl glucosyl inner core oligosaccharide lipid A + H+ + UDP  (cytosol)
   Genes: UTI89_C4168

64. galactosyltransferase I LPS R1 core synthesis
   R1 glucosyl glucosyl glucosyl inner core oligosaccharide lipid A + UDPgalactose => R1 galactosyl glucosyl glucosyl glucosyl inner core oligosaccharide lipid A + H+ + UDP  (cytosol)
   Genes: UTI89_C4171

65. galactosyltransferase II LPS R1 core synthesis
   R1 galactosyl glucosyl glucosyl glucosyl inner core oligosaccharide lipid A + UDPgalactose => core oligosaccharide lipid A + H+ + UDP  (cytosol)
   Genes: UTI89_C4169

66. glucosyltransferase II (LPS core synthesis)
   galactosyl-glucosyl-inner core oligosaccharide lipid A + UDPglucose => glucosyl-galactosyl-glucosyl-inner core oligosaccharide lipid A + H+ + UDP  (cytosol)
   Genes: UTI89_C4172

67. glucosyltransferase III (LPS core synthesis)
   glucosyl-galactosyl-glucosyl-inner core oligosaccharide lipid A + UDPglucose => glucosyl-glucosyl-galactosyl-glucosyl-inner core oligosaccharide lipid A + H+ + UDP  (cytosol)
   Genes: UTI89_C4169

68. phosphoethanolamine lipid IVa transport via vector periplasm to extracellular
   periplasmic lipid A binding protein + 1' Phosphoethanolamin lipidIVa => 1' Phosphoethanolamin lipidIVa  (periplasm)
   Genes: (UTI89_C3637 and UTI89_C4868 and UTI89_C4869) or (UTI89_C3637 and UTI89_C4868 and UTI89_C4869 and UTI89_C3635)

69. phosphoethanolamine lipid IVa transport via vector periplasm to extracellular
   1' Phosphoethanolamin lipidIVa [periplasm] => periplasmic lipid A binding protein [periplasm] + 1' Phosphoethanolamin lipidIVa [extracellular space]
   Genes: UTI89_C0061 and UTI89_C0644